One subsystem of AGORA2 Escherichia coli O157 str NCCP15738, a genome-scale metabolic model of Escherichia coli O157 str NCCP15738, version 2.01: 1145 reactions (part 1 of 6).

reaction | equation | compartment | EC | gene rule | PMID
1,5-Diaminopentane diffusion extracellular to periplasm | 1,5-Diaminopentane [extracellular space] ⇌ 1,5-Diaminopentane [periplasm] | several | - | - | -
Lysine/Cadaverine antiporter, periplasmatic | 1,5-Diaminopentane [cytosol] + H+ [periplasm] + L-lysine [periplasm] ⇌ 1,5-Diaminopentane [periplasm] + H+ [cytosol] + L-lysine [cytosol] | several | - | - | -
L-lysine reversible transport via proton symport, periplasmatic | H+ [periplasm] + L-lysine [periplasm] ⇌ H+ [cytosol] + L-lysine [cytosol] | several | - | - | -
L-lysine transport out via proton antiport (cytoplasm to extracellular), periplasmatic | H+ [periplasm] + L-lysine [cytosol] → H+ [cytosol] + L-lysine [periplasm] | several | - | - | -
L-lysine diffusion extracellular to periplasm | L-lysine [extracellular space] ⇌ L-lysine [periplasm] | several | - | - | -
1,5-Diaminopentane (cadaverine) export, periplasmatic | 1,5-Diaminopentane [cytosol] → 1,5-Diaminopentane [periplasm] | several | - | - | -
1-hydroxy S-ibuprofen-glucuronide diffusion extracellular to periplasm | 1-hydroxy S-ibuprofen-glucuronide [extracellular space] ⇌ 1-hydroxy S-ibuprofen-glucuronide [periplasm] | several | - | - | -
Glucuronate transport in via proton symport (in),1-hydroxy S-ibuprofen-glucuronide, periplasmatic | 1-hydroxy S-ibuprofen-glucuronide [periplasm] + H+ [periplasm] → 1-hydroxy S-ibuprofen-glucuronide [cytosol] + H+ [cytosol] | several | - | - | -
beta-glucuronidase reaction product export,1-hydroxy S-ibuprofen, periplasmatic | 1-hydroxy S-ibuprofen [cytosol] → 1-hydroxy S-ibuprofen [periplasm] | several | - | - | -
1-hydroxy S-ibuprofen diffusion extracellular to periplasm | 1-hydroxy S-ibuprofen [extracellular space] ⇌ 1-hydroxy S-ibuprofen [periplasm] | several | - | - | -
1-OH-midazolam-glucuronide diffusion extracellular to periplasm | 1-OH-midazolam-glucuronide [extracellular space] ⇌ 1-OH-midazolam-glucuronide [periplasm] | several | - | - | -
Glucuronate transport in via proton symport 1-OH-midazolam-glucuronide, periplasmatic | 1-OH-midazolam-glucuronide [periplasm] + H+ [periplasm] → 1-OH-midazolam-glucuronide [cytosol] + H+ [cytosol] | several | - | - | -
beta-glucuronidase reaction product export 1-OH-midazolam, periplasmatic | 1-OH-midazolam [cytosol] → 1-OH-midazolam [periplasm] | several | - | - | -
1-OH-midazolam diffusion extracellular to periplasm | 1-OH-midazolam [extracellular space] ⇌ 1-OH-midazolam [periplasm] | several | - | - | -
2-Dehydro-3-deoxy-D-gluconate diffusion extracellular to periplasm | 2-Dehydro-3-deoxy-D-gluconate [extracellular space] ⇌ 2-Dehydro-3-deoxy-D-gluconate [periplasm] | several | - | - | -
2-dehydro-3-deoxy-D-gluconate transport via proton symport, reversible, periplasmatic | 2-Dehydro-3-deoxy-D-gluconate [periplasm] + H+ [periplasm] ⇌ 2-Dehydro-3-deoxy-D-gluconate [cytosol] + H+ [cytosol] | several | - | - | -
2-Demethylmenaquinone 8 diffusion extracellular to periplasm | 2-Demethylmenaquinone 8 [extracellular space] ⇌ 2-Demethylmenaquinone 8 [periplasm] | several | - | - | -
2-Demethylmenaquinone 8 uptake via ABC transporter, periplasmatic | 2-Demethylmenaquinone 8 [periplasm] + ATP [cytosol] + H2O [cytosol] → 2-Demethylmenaquinone 8 [cytosol] + ADP [cytosol] + H+ [cytosol] + phosphate [cytosol] | several | - | - | -
2-hydroxy-atorvastatin-acyl-glucuronide diffusion extracellular to periplasm | 2-hydroxy-atorvastatin-acyl-glucuronide [extracellular space] ⇌ 2-hydroxy-atorvastatin-acyl-glucuronide [periplasm] | several | - | - | -
Glucuronate transport in via proton symport 2-hydroxy-atorvastatin-acyl-glucuronide, periplasmatic | 2-hydroxy-atorvastatin-acyl-glucuronide [periplasm] + H+ [periplasm] → 2-hydroxy-atorvastatin-acyl-glucuronide [cytosol] + H+ [cytosol] | several | - | - | -
beta-glucuronidase reaction product export 2-hydroxy-atorvastatin-acid / ortho-hydroxy-atorvastatin acid, periplasmatic | 2-hydroxy-atorvastatin-acid / ortho-hydroxy-atorvastatin acid [cytosol] → 2-hydroxy-atorvastatin-acid / ortho-hydroxy-atorvastatin acid [periplasm] | several | - | - | -
2-hydroxy-atorvastatin-acid / ortho-hydroxy-atorvastatin acid diffusion extracellular to periplasm | 2-hydroxy-atorvastatin-acid / ortho-hydroxy-atorvastatin acid [extracellular space] ⇌ 2-hydroxy-atorvastatin-acid / ortho-hydroxy-atorvastatin acid [periplasm] | several | - | - | -
2-hydroxy-atorvastatin-lactone-glucuronide diffusion extracellular to periplasm | 2-hydroxy-atorvastatin-lactone-glucuronide [extracellular space] ⇌ 2-hydroxy-atorvastatin-lactone-glucuronide [periplasm] | several | - | - | -
Glucuronate transport in via proton symport 2-hydroxy-atorvastatin-lactone-glucuronide, periplasmatic | 2-hydroxy-atorvastatin-lactone-glucuronide [periplasm] + H+ [periplasm] → 2-hydroxy-atorvastatin-lactone-glucuronide [cytosol] + H+ [cytosol] | several | - | - | -
beta-glucuronidase reaction product export 2-hydroxy-atorvastatin-lactone / ortho-hydroxy-atorvastatin lactone, periplasmatic | 2-hydroxy-atorvastatin-lactone / ortho-hydroxy-atorvastatin lactone [cytosol] → 2-hydroxy-atorvastatin-lactone / ortho-hydroxy-atorvastatin lactone [periplasm] | several | - | - | -
2-hydroxy-atorvastatin-lactone / ortho-hydroxy-atorvastatin lactone diffusion extracellular to periplasm | 2-hydroxy-atorvastatin-lactone / ortho-hydroxy-atorvastatin lactone [extracellular space] ⇌ 2-hydroxy-atorvastatin-lactone / ortho-hydroxy-atorvastatin lactone [periplasm] | several | - | - | -
2-hydroxy S-ibuprofen-glucuronide diffusion extracellular to periplasm | 2-hydroxy S-ibuprofen-glucuronide [extracellular space] ⇌ 2-hydroxy S-ibuprofen-glucuronide [periplasm] | several | - | - | -
Glucuronate transport in via proton symport (in),2-hydroxy S-ibuprofen-glucuronide, periplasmatic | 2-hydroxy S-ibuprofen-glucuronide [periplasm] + H+ [periplasm] → 2-hydroxy S-ibuprofen-glucuronide [cytosol] + H+ [cytosol] | several | - | - | -
beta-glucuronidase reaction product export,2-hydroxy-S-ibuprofen, periplasmatic | 2-hydroxy-S-ibuprofen [cytosol] → 2-hydroxy-S-ibuprofen [periplasm] | several | - | - | -
2-hydroxy-S-ibuprofen diffusion extracellular to periplasm | 2-hydroxy-S-ibuprofen [extracellular space] ⇌ 2-hydroxy-S-ibuprofen [periplasm] | several | - | - | -
2-Hydroxyphenylacetate diffusion extracellular to periplasm | 2-Hydroxyphenylacetate [extracellular space] ⇌ 2-Hydroxyphenylacetate [periplasm] | several | - | - | -
2-Hydroxyphenylacetate transport in via proton symport reversible, periplasmatic | 2-Hydroxyphenylacetate [periplasm] + H+ [periplasm] ⇌ 2-Hydroxyphenylacetate [cytosol] + H+ [cytosol] | several | - | - | -
2-Oxobutanoate diffusion extracellular to periplasm | 2-Oxobutanoate [extracellular space] ⇌ 2-Oxobutanoate [periplasm] | several | - | - | -
2-Oxobutanoate transport via proton symport, reversible, periplasmatic | 2-Oxobutanoate [periplasm] + H+ [periplasm] ⇌ 2-Oxobutanoate [cytosol] + H+ [cytosol] | several | - | - | -
2-Hydroxy Carbamazepine Glucuronide diffusion extracellular to periplasm | 2-Hydroxy Carbamazepine Glucuronide [extracellular space] ⇌ 2-Hydroxy Carbamazepine Glucuronide [periplasm] | several | - | - | -
Glucuronate transport in via proton symport 2-Hydroxy Carbamazepine Glucuronide, periplasmatic | 2-Hydroxy Carbamazepine Glucuronide [periplasm] + H+ [periplasm] → 2-Hydroxy Carbamazepine Glucuronide [cytosol] + H+ [cytosol] | several | - | - | -
beta-glucuronidase reaction product export 2-Hydroxycarbamazepine, periplasmatic | 2-Hydroxycarbamazepine [cytosol] → 2-Hydroxycarbamazepine [periplasm] | several | - | - | -
2-Hydroxycarbamazepine diffusion extracellular to periplasm | 2-Hydroxycarbamazepine [extracellular space] ⇌ 2-Hydroxycarbamazepine [periplasm] | several | - | - | -
2-Hydroxymetronidazole Glucuronide diffusion extracellular to periplasm | 2-Hydroxymetronidazole Glucuronide [extracellular space] ⇌ 2-Hydroxymetronidazole Glucuronide [periplasm] | several | - | - | -
Glucuronate transport in via proton symport 2-Hydroxymetronidazole Glucuronide, periplasmatic | 2-Hydroxymetronidazole Glucuronide [periplasm] + H+ [periplasm] → 2-Hydroxymetronidazole Glucuronide [cytosol] + H+ [cytosol] | several | - | - | -
beta-glucuronidase reaction product export 2-Hydroxymetronidazole, periplasmatic | 2-Hydroxymetronidazole [cytosol] → 2-Hydroxymetronidazole [periplasm] | several | - | - | -
2-Hydroxymetronidazole diffusion extracellular to periplasm | 2-Hydroxymetronidazole [extracellular space] ⇌ 2-Hydroxymetronidazole [periplasm] | several | - | - | -
(3,4-dihydroxyphenyl)acetate diffusion extracellular to periplasm | (3,4-dihydroxyphenyl)acetate [extracellular space] ⇌ (3,4-dihydroxyphenyl)acetate [periplasm] | several | - | - | -
(3,4-dihydroxyphenyl)acetate transport in via proton symport reversible, periplasmatic | (3,4-dihydroxyphenyl)acetate [periplasm] + H+ [periplasm] ⇌ (3,4-dihydroxyphenyl)acetate [cytosol] + H+ [cytosol] | several | - | - | -
3-hydroxy S-ibuprofen-glucuronide diffusion extracellular to periplasm | 3-hydroxy S-ibuprofen-glucuronide [extracellular space] ⇌ 3-hydroxy S-ibuprofen-glucuronide [periplasm] | several | - | - | -
Glucuronate transport in via proton symport (in),3-hydroxy S-ibuprofen-glucuronide, periplasmatic | 3-hydroxy S-ibuprofen-glucuronide [periplasm] + H+ [periplasm] → 3-hydroxy S-ibuprofen-glucuronide [cytosol] + H+ [cytosol] | several | - | - | -
beta-glucuronidase reaction product export,3-hydroxy S-ibuprofen, periplasmatic | 3-hydroxy S-ibuprofen [cytosol] → 3-hydroxy S-ibuprofen [periplasm] | several | - | - | -
3-hydroxy S-ibuprofen diffusion extracellular to periplasm | 3-hydroxy S-ibuprofen [extracellular space] ⇌ 3-hydroxy S-ibuprofen [periplasm] | several | - | - | -
3-Hydroxyphenylacetate diffusion extracellular to periplasm | 3-Hydroxyphenylacetate [extracellular space] ⇌ 3-Hydroxyphenylacetate [periplasm] | several | - | - | -
3-Hydroxyphenylacetate transport in via proton symport reversible, periplasmatic | 3-Hydroxyphenylacetate [periplasm] + H+ [periplasm] ⇌ 3-Hydroxyphenylacetate [cytosol] + H+ [cytosol] | several | - | - | -
beta-glucuronidase reaction product export 3-methoxy-acetaminophen, periplasmatic | 3-methoxy-acetaminophen [cytosol] → 3-methoxy-acetaminophen [periplasm] | several | - | - | -
3-methoxy-acetaminophen diffusion extracellular to periplasm | 3-methoxy-acetaminophen [extracellular space] ⇌ 3-methoxy-acetaminophen [periplasm] | several | - | - | -
3-Hydroxy Carbamazepine Glucuronide diffusion extracellular to periplasm | 3-Hydroxy Carbamazepine Glucuronide [extracellular space] ⇌ 3-Hydroxy Carbamazepine Glucuronide [periplasm] | several | - | - | -
Glucuronate transport in via proton symport 3-Hydroxy Carbamazepine Glucuronide, periplasmatic | 3-Hydroxy Carbamazepine Glucuronide [periplasm] + H+ [periplasm] → 3-Hydroxy Carbamazepine Glucuronide [cytosol] + H+ [cytosol] | several | - | - | -
beta-glucuronidase reaction product export 3-Hydroxycarbamazepine, periplasmatic | 3-Hydroxycarbamazepine [cytosol] → 3-Hydroxycarbamazepine [periplasm] | several | - | - | -
3-Hydroxycarbamazepine diffusion extracellular to periplasm | 3-Hydroxycarbamazepine [extracellular space] ⇌ 3-Hydroxycarbamazepine [periplasm] | several | - | - | -
3-Hydroxydesloratadine Glucuronide diffusion extracellular to periplasm | 3-Hydroxydesloratadine Glucuronide [extracellular space] ⇌ 3-Hydroxydesloratadine Glucuronide [periplasm] | several | - | - | -
Glucuronate transport in via proton symport 3-Hydroxydesloratadine Glucuronide, periplasmatic | 3-Hydroxydesloratadine Glucuronide [periplasm] + H+ [periplasm] → 3-Hydroxydesloratadine Glucuronide [cytosol] + H+ [cytosol] | several | - | - | -
beta-glucuronidase reaction product export 3-Hydroxydesloratadine, periplasmatic | 3-Hydroxydesloratadine [cytosol] → 3-Hydroxydesloratadine [periplasm] | several | - | - | -
3-Hydroxydesloratadine diffusion extracellular to periplasm | 3-Hydroxydesloratadine [extracellular space] ⇌ 3-Hydroxydesloratadine [periplasm] | several | - | - | -
3-Hydroxy N-Desethylamiodarone Glucuronide (3-Hydroxy_MDEA_Glc) (M15) diffusion extracellular to periplasm | 3-Hydroxy N-Desethylamiodarone Glucuronide (3-Hydroxy_MDEA_Glc) (M15) [extracellular space] ⇌ 3-Hydroxy N-Desethylamiodarone Glucuronide (3-Hydroxy_MDEA_Glc) (M15) [periplasm] | several | - | - | -
Glucuronate transport in via proton symport 3-Hydroxy N-Desethylamiodarone Glucuronide (3-Hydroxy_MDEA_Glc) (M15), periplasmatic | 3-Hydroxy N-Desethylamiodarone Glucuronide (3-Hydroxy_MDEA_Glc) (M15) [periplasm] + H+ [periplasm] → 3-Hydroxy N-Desethylamiodarone Glucuronide (3-Hydroxy_MDEA_Glc) (M15) [cytosol] + H+ [cytosol] | several | - | - | -
beta-glucuronidase reaction product export 3-Hydroxy N-Desethylamiodarone (3-Hydroxy_MDEA) (M8), periplasmatic | 3-Hydroxy N-Desethylamiodarone (3-Hydroxy_MDEA) (M8) [cytosol] → 3-Hydroxy N-Desethylamiodarone (3-Hydroxy_MDEA) (M8) [periplasm] | several | - | - | -
3-Hydroxy N-Desethylamiodarone (3-Hydroxy_MDEA) (M8) diffusion extracellular to periplasm | 3-Hydroxy N-Desethylamiodarone (3-Hydroxy_MDEA) (M8) [extracellular space] ⇌ 3-Hydroxy N-Desethylamiodarone (3-Hydroxy_MDEA) (M8) [periplasm] | several | - | - | -
3-Hydroxymorphinan O-Glucuronide diffusion extracellular to periplasm | 3-Hydroxymorphinan O-Glucuronide [extracellular space] ⇌ 3-Hydroxymorphinan O-Glucuronide [periplasm] | several | - | - | -
Glucuronate transport in via proton symport 3-Hydroxymorphinan O-Glucuronide, periplasmatic | 3-Hydroxymorphinan O-Glucuronide [periplasm] + H+ [periplasm] → 3-Hydroxymorphinan O-Glucuronide [cytosol] + H+ [cytosol] | several | - | - | -
beta-glucuronidase reaction product export 3-Hydroxymorphinan, periplasmatic | 3-Hydroxymorphinan [cytosol] → 3-Hydroxymorphinan [periplasm] | several | - | - | -
3-Hydroxymorphinan diffusion extracellular to periplasm | 3-Hydroxymorphinan [extracellular space] ⇌ 3-Hydroxymorphinan [periplasm] | several | - | - | -
4-Aminobutanoate diffusion extracellular to periplasm | 4-Aminobutanoate [extracellular space] ⇌ 4-Aminobutanoate [periplasm] | several | - | - | -
4-aminobutyrate reversible transport in via proton symport, irreversible, periplasmatic | 4-Aminobutanoate [periplasm] + H+ [periplasm] → 4-Aminobutanoate [cytosol] + H+ [cytosol] | several | - | - | -
4-aminobutyrate/glutamate antiport, periplasmatic | 4-Aminobutanoate [cytosol] + L-glutamate [periplasm] ⇌ 4-Aminobutanoate [periplasm] + L-glutamate [cytosol] | several | - | - | -
4-Aminobenzoate diffusion extracellular to periplasm | 4-Aminobenzoate [extracellular space] ⇌ 4-Aminobenzoate [periplasm] | several | - | - | -
4-aminobenzoic acid transport via proton symport, periplasmatic | 4-Aminobenzoate [periplasm] + H+ [periplasm] → 4-Aminobenzoate [cytosol] + H+ [cytosol] | several | - | - | -
4-Dehydroxytempol 1-O-Glucuronide diffusion extracellular to periplasm | 4-Dehydroxytempol 1-O-Glucuronide [extracellular space] ⇌ 4-Dehydroxytempol 1-O-Glucuronide [periplasm] | several | - | - | -
Glucuronate transport in via proton symport 4-Dehydroxytempol 1-O-Glucuronide, periplasmatic | 4-Dehydroxytempol 1-O-Glucuronide [periplasm] + H+ [periplasm] → 4-Dehydroxytempol 1-O-Glucuronide [cytosol] + H+ [cytosol] | several | - | - | -
beta-glucuronidase reaction product export 4-Dehydroxytempol, periplasmatic | 4-Dehydroxytempol [cytosol] → 4-Dehydroxytempol [periplasm] | several | - | - | -
4-Dehydroxytempol diffusion extracellular to periplasm | 4-Dehydroxytempol [extracellular space] ⇌ 4-Dehydroxytempol [periplasm] | several | - | - | -
4-OH-midazolam-glucuronide diffusion extracellular to periplasm | 4-OH-midazolam-glucuronide [extracellular space] ⇌ 4-OH-midazolam-glucuronide [periplasm] | several | - | - | -
Glucuronate transport in via proton symport 4-OH-midazolam-glucuronide, periplasmatic | 4-OH-midazolam-glucuronide [periplasm] + H+ [periplasm] → 4-OH-midazolam-glucuronide [cytosol] + H+ [cytosol] | several | - | - | -
beta-glucuronidase reaction product export 4-OH-midazolam, periplasmatic | 4-OH-midazolam [cytosol] → 4-OH-midazolam [periplasm] | several | - | - | -
4-OH-midazolam diffusion extracellular to periplasm | 4-OH-midazolam [extracellular space] ⇌ 4-OH-midazolam [periplasm] | several | - | - | -
4-Hydroxydiclofenac Glucuronide diffusion extracellular to periplasm | 4-Hydroxydiclofenac Glucuronide [extracellular space] ⇌ 4-Hydroxydiclofenac Glucuronide [periplasm] | several | - | - | -
Glucuronate transport in via proton symport 4-Hydroxydiclofenac Glucuronide, periplasmatic | 4-Hydroxydiclofenac Glucuronide [periplasm] + H+ [periplasm] → 4-Hydroxydiclofenac Glucuronide [cytosol] + H+ [cytosol] | several | - | - | -
beta-glucuronidase reaction product export 4-Hydroxydiclofenac, periplasmatic | 4-Hydroxydiclofenac [cytosol] → 4-Hydroxydiclofenac [periplasm] | several | - | - | -
4-Hydroxydiclofenac diffusion extracellular to periplasm | 4-Hydroxydiclofenac [extracellular space] ⇌ 4-Hydroxydiclofenac [periplasm] | several | - | - | -
4-Hydroxybenzyl Ketoprofen Glucuronide diffusion extracellular to periplasm | 4-Hydroxybenzyl Ketoprofen Glucuronide [extracellular space] ⇌ 4-Hydroxybenzyl Ketoprofen Glucuronide [periplasm] | several | - | - | -
Glucuronate transport in via proton symport 4-Hydroxybenzyl Ketoprofen Glucuronide, periplasmatic | 4-Hydroxybenzyl Ketoprofen Glucuronide [periplasm] + H+ [periplasm] → 4-Hydroxybenzyl Ketoprofen Glucuronide [cytosol] + H+ [cytosol] | several | - | - | -
beta-glucuronidase reaction product export 4-Hydroxybenzyl Ketoprofen, periplasmatic | 4-Hydroxybenzyl Ketoprofen [cytosol] → 4-Hydroxybenzyl Ketoprofen [periplasm] | several | - | - | -
4-Hydroxybenzyl Ketoprofen diffusion extracellular to periplasm | 4-Hydroxybenzyl Ketoprofen [extracellular space] ⇌ 4-Hydroxybenzyl Ketoprofen [periplasm] | several | - | - | -
4-Hydroxy Levamisole Glucuronide diffusion extracellular to periplasm | 4-Hydroxy Levamisole Glucuronide [extracellular space] ⇌ 4-Hydroxy Levamisole Glucuronide [periplasm] | several | - | - | -
Glucuronate transport in via proton symport 4-Hydroxy Levamisole Glucuronide, periplasmatic | 4-Hydroxy Levamisole Glucuronide [periplasm] + H+ [periplasm] → 4-Hydroxy Levamisole Glucuronide [cytosol] + H+ [cytosol] | several | - | - | -
beta-glucuronidase reaction product export 4-Hydroxy Levamisole (M1), periplasmatic | 4-Hydroxy Levamisole (M1) [cytosol] → 4-Hydroxy Levamisole (M1) [periplasm] | several | - | - | -
4-Hydroxy Levamisole (M1) diffusion extracellular to periplasm | 4-Hydroxy Levamisole (M1) [extracellular space] ⇌ 4-Hydroxy Levamisole (M1) [periplasm] | several | - | - | -
4-Hydroxymethamphetamine Glucuronide diffusion extracellular to periplasm | 4-Hydroxymethamphetamine Glucuronide [extracellular space] ⇌ 4-Hydroxymethamphetamine Glucuronide [periplasm] | several | - | - | -
Glucuronate transport in via proton symport 4-Hydroxymethamphetamine Glucuronide, periplasmatic | 4-Hydroxymethamphetamine Glucuronide [periplasm] + H+ [periplasm] → 4-Hydroxymethamphetamine Glucuronide [cytosol] + H+ [cytosol] | several | - | - | -
beta-glucuronidase reaction product export 4-Hydroxymethamphetamine, periplasmatic | 4-Hydroxymethamphetamine [cytosol] → 4-Hydroxymethamphetamine [periplasm] | several | - | - | -
4-Hydroxymethamphetamine diffusion extracellular to periplasm | 4-Hydroxymethamphetamine [extracellular space] ⇌ 4-Hydroxymethamphetamine [periplasm] | several | - | - | -
4-Hydroxypropranolol Glucuronide diffusion extracellular to periplasm | 4-Hydroxypropranolol Glucuronide [extracellular space] ⇌ 4-Hydroxypropranolol Glucuronide [periplasm] | several | - | - | -
Glucuronate transport in via proton symport 4-Hydroxypropranolol Glucuronide, periplasmatic | 4-Hydroxypropranolol Glucuronide [periplasm] + H+ [periplasm] → 4-Hydroxypropranolol Glucuronide [cytosol] + H+ [cytosol] | several | - | - | -
beta-glucuronidase reaction product export 4-Hydroxypropanolol, periplasmatic | 4-Hydroxypropanolol [cytosol] → 4-Hydroxypropanolol [periplasm] | several | - | - | -
4-Hydroxypropanolol diffusion extracellular to periplasm | 4-Hydroxypropanolol [extracellular space] ⇌ 4-Hydroxypropanolol [periplasm] | several | - | - | -
4-Hydroxy Triazolam Glucuronide diffusion extracellular to periplasm | 4-Hydroxy Triazolam Glucuronide [extracellular space] ⇌ 4-Hydroxy Triazolam Glucuronide [periplasm] | several | - | - | -
Glucuronate transport in via proton symport 4-Hydroxy Triazolam Glucuronide, periplasmatic | 4-Hydroxy Triazolam Glucuronide [periplasm] + H+ [periplasm] → 4-Hydroxy Triazolam Glucuronide [cytosol] + H+ [cytosol] | several | - | - | -
beta-glucuronidase reaction product export 4-Hydroxytriazolam, periplasmatic | 4-Hydroxytriazolam [cytosol] → 4-Hydroxytriazolam [periplasm] | several | - | - | -
4-Hydroxytriazolam diffusion extracellular to periplasm | 4-Hydroxytriazolam [extracellular space] ⇌ 4-Hydroxytriazolam [periplasm] | several | - | - | -
4-Hydroxyvoriconazole Glucuronide diffusion extracellular to periplasm | 4-Hydroxyvoriconazole Glucuronide [extracellular space] ⇌ 4-Hydroxyvoriconazole Glucuronide [periplasm] | several | - | - | -
Glucuronate transport in via proton symport 4-Hydroxyvoriconazole Glucuronide, periplasmatic | 4-Hydroxyvoriconazole Glucuronide [periplasm] + H+ [periplasm] → 4-Hydroxyvoriconazole Glucuronide [cytosol] + H+ [cytosol] | several | - | - | -
beta-glucuronidase reaction product export 4-Hydroxyvoriconazole, periplasmatic | 4-Hydroxyvoriconazole [cytosol] → 4-Hydroxyvoriconazole [periplasm] | several | - | - | -
4-Hydroxyvoriconazole diffusion extracellular to periplasm | 4-Hydroxyvoriconazole [extracellular space] ⇌ 4-Hydroxyvoriconazole [periplasm] | several | - | - | -
5-aminosalicylic acid (Mesalamine) diffusion extracellular to periplasm | 5-Aminosalicylic Acid (Mesalamine) [extracellular space] ⇌ 5-Aminosalicylic Acid (Mesalamine) [periplasm] | several | - | - | -
5-aminosalicylic acid permease, periplasmatic | 5-Aminosalicylic Acid (Mesalamine) [periplasm] ⇌ 5-Aminosalicylic Acid (Mesalamine) [cytosol] | several | - | - | -
5-Fluorouracil diffusion extracellular to periplasm | 5-Fluorouracil [extracellular space] ⇌ 5-Fluorouracil [periplasm] | several | - | - | -
5-Fluorouracil transport via Faciliated Diffusion, periplasmatic | 5-Fluorouracil [periplasm] ⇌ 5-Fluorouracil [cytosol] | several | - | - | -
5-Methyltetrahydrofolate diffusion extracellular to periplasm | 5-Methyltetrahydrofolate [extracellular space] ⇌ 5-Methyltetrahydrofolate [periplasm] | several | - | - | -
5-hydroxy-fluvastatin-glucuronide diffusion extracellular to periplasm | 5-hydroxy-fluvastatin-glucuronide [extracellular space] ⇌ 5-hydroxy-fluvastatin-glucuronide [periplasm] | several | - | - | -
Glucuronate transport in via proton symport 5-hydroxy-fluvastatin-glucuronide, periplasmatic | 5-hydroxy-fluvastatin-glucuronide [periplasm] + H+ [periplasm] → 5-hydroxy-fluvastatin-glucuronide [cytosol] + H+ [cytosol] | several | - | - | -
beta-glucuronidase reaction product export 5-hydroxy-fluvastatin, periplasmatic | 5-hydroxy-fluvastatin [cytosol] → 5-hydroxy-fluvastatin [periplasm] | several | - | - | -
5-hydroxy-fluvastatin diffusion extracellular to periplasm | 5-hydroxy-fluvastatin [extracellular space] ⇌ 5-hydroxy-fluvastatin [periplasm] | several | - | - | -
5-Hydroxy-Sulfapyridine-O-Glucuronide diffusion extracellular to periplasm | 5-Hydroxy-Sulfapyridine-O-Glucuronide [extracellular space] ⇌ 5-Hydroxy-Sulfapyridine-O-Glucuronide [periplasm] | several | - | - | -
Glucuronate transport in via proton symport 5-Hydroxy-Sulfapyridine-O-Glucuronide, periplasmatic | 5-Hydroxy-Sulfapyridine-O-Glucuronide [periplasm] + H+ [periplasm] → 5-Hydroxy-Sulfapyridine-O-Glucuronide [cytosol] + H+ [cytosol] | several | - | - | -
beta-glucuronidase reaction product export 5-Hydroxy-Sulfapyridine, periplasmatic | 5-Hydroxy-Sulfapyridine [cytosol] → 5-Hydroxy-Sulfapyridine [periplasm] | several | - | - | -
5-Hydroxy-Sulfapyridine diffusion extracellular to periplasm | 5-Hydroxy-Sulfapyridine [extracellular space] ⇌ 5-Hydroxy-Sulfapyridine [periplasm] | several | - | - | -
6-beta-OH-gliclazide-glucuronide diffusion extracellular to periplasm | 6-beta-OH-gliclazide-glucuronide [extracellular space] ⇌ 6-beta-OH-gliclazide-glucuronide [periplasm] | several | - | - | -
Glucuronate transport in via proton symport 6-beta-OH-gliclazide-glucuronide, periplasmatic | 6-beta-OH-gliclazide-glucuronide [periplasm] + H+ [periplasm] → 6-beta-OH-gliclazide-glucuronide [cytosol] + H+ [cytosol] | several | - | - | -
beta-glucuronidase reaction product export 6-beta-OH-gliclazide, periplasmatic | 6-beta-OH-gliclazide [cytosol] → 6-beta-OH-gliclazide [periplasm] | several | - | - | -
6-beta-OH-gliclazide diffusion extracellular to periplasm | 6-beta-OH-gliclazide [extracellular space] ⇌ 6-beta-OH-gliclazide [periplasm] | several | - | - | -
6-hydroxy-fluvastatin-glucuronide diffusion extracellular to periplasm | 6-hydroxy-fluvastatin-glucuronide [extracellular space] ⇌ 6-hydroxy-fluvastatin-glucuronide [periplasm] | several | - | - | -
Glucuronate transport in via proton symport 6-hydroxy-fluvastatin-glucuronide, periplasmatic | 6-hydroxy-fluvastatin-glucuronide [periplasm] + H+ [periplasm] → 6-hydroxy-fluvastatin-glucuronide [cytosol] + H+ [cytosol] | several | - | - | -
beta-glucuronidase reaction product export 6-hydroxy-fluvastatin, periplasmatic | 6-hydroxy-fluvastatin [cytosol] → 6-hydroxy-fluvastatin [periplasm] | several | - | - | -
6-hydroxy-fluvastatin diffusion extracellular to periplasm | 6-hydroxy-fluvastatin [extracellular space] ⇌ 6-hydroxy-fluvastatin [periplasm] | several | - | - | -
7-Aminoclonazepam diffusion extracellular to periplasm | 7-Aminoclonazepam [extracellular space] ⇌ 7-Aminoclonazepam [periplasm] | several | - | - | -
7-beta-OH-gliclazide-glucuronide diffusion extracellular to periplasm | 7-beta-OH-gliclazide-glucuronide [extracellular space] ⇌ 7-beta-OH-gliclazide-glucuronide [periplasm] | several | - | - | -
Glucuronate transport in via proton symport (in),7-beta-OH-gliclazide-glucuronide, periplasmatic | 7-beta-OH-gliclazide-glucuronide [periplasm] + H+ [periplasm] → 7-beta-OH-gliclazide-glucuronide [cytosol] + H+ [cytosol] | several | - | - | -
beta-glucuronidase reaction product export,7-beta-OH-gliclazide, periplasmatic | 7-beta-OH-gliclazide [cytosol] → 7-beta-OH-gliclazide [periplasm] | several | - | - | -
7-beta-OH-gliclazide diffusion extracellular to periplasm | 7-beta-OH-gliclazide [extracellular space] ⇌ 7-beta-OH-gliclazide [periplasm] | several | - | - | -
7-Dehydrochenodeoxycholate diffusion extracellular to periplasm | 7-Dehydrochenodeoxycholate [extracellular space] ⇌ 7-Dehydrochenodeoxycholate [periplasm] | several | - | - | -
3alpha,12alpha-Dihydroxy-7-oxo-5beta-cholanate diffusion extracellular to periplasm | 3alpha,12alpha-Dihydroxy-7-oxo-5beta-cholanate [extracellular space] ⇌ 3alpha,12alpha-Dihydroxy-7-oxo-5beta-cholanate [periplasm] | several | - | - | -
Bile acid transport, 7-Dehydrocholate, periplasmatic | 3alpha,12alpha-Dihydroxy-7-oxo-5beta-cholanate [periplasm] + H+ [periplasm] ⇌ 3alpha,12alpha-Dihydroxy-7-oxo-5beta-cholanate [cytosol] + H+ [cytosol] | several | - | - | -
7-hydroxy-Efavirenz Glucuronide diffusion extracellular to periplasm | 7-hydroxy-Efavirenz Glucuronide [extracellular space] ⇌ 7-hydroxy-Efavirenz Glucuronide [periplasm] | several | - | - | -
Glucuronate transport in via proton symport 7-hydroxy-Efavirenz Glucuronide, periplasmatic | 7-hydroxy-Efavirenz Glucuronide [periplasm] + H+ [periplasm] → 7-hydroxy-Efavirenz Glucuronide [cytosol] + H+ [cytosol] | several | - | - | -
beta-glucuronidase reaction product export 7-hydroxy-Efavirenz, periplasmatic | 7-hydroxy-Efavirenz [cytosol] → 7-hydroxy-Efavirenz [periplasm] | several | - | - | -
7-hydroxy-Efavirenz diffusion extracellular to periplasm | 7-hydroxy-Efavirenz [extracellular space] ⇌ 7-hydroxy-Efavirenz [periplasm] | several | - | - | -
8,14-Dihydroxyefavirenz Glucuronide diffusion extracellular to periplasm | 8,14-Dihydroxyefavirenz Glucuronide [extracellular space] ⇌ 8,14-Dihydroxyefavirenz Glucuronide [periplasm] | several | - | - | -
Glucuronate transport in via proton symport 8 14-Dihydroxyefavirenz Glucuronide, periplasmatic | 8,14-Dihydroxyefavirenz Glucuronide [periplasm] + H+ [periplasm] → 8,14-Dihydroxyefavirenz Glucuronide [cytosol] + H+ [cytosol] | several | - | - | -
beta-glucuronidase reaction product export 8 14-Dihydroxyefavirenz, periplasmatic | 8,14-Dihydroxyefavirenz [cytosol] → 8,14-Dihydroxyefavirenz [periplasm] | several | - | - | -
8,14-Dihydroxyefavirenz diffusion extracellular to periplasm | 8,14-Dihydroxyefavirenz [extracellular space] ⇌ 8,14-Dihydroxyefavirenz [periplasm] | several | - | - | -
8-hydroxy-Efavirenz Glucuronide diffusion extracellular to periplasm | 8-hydroxy-Efavirenz Glucuronide [extracellular space] ⇌ 8-hydroxy-Efavirenz Glucuronide [periplasm] | several | - | - | -
Glucuronate transport in via proton symport 8-hydroxy-Efavirenz Glucuronide, periplasmatic | 8-hydroxy-Efavirenz Glucuronide [periplasm] + H+ [periplasm] → 8-hydroxy-Efavirenz Glucuronide [cytosol] + H+ [cytosol] | several | - | - | -
beta-glucuronidase reaction product export 8-hydroxy-Efavirenz, periplasmatic | 8-hydroxy-Efavirenz [cytosol] → 8-hydroxy-Efavirenz [periplasm] | several | - | - | -
8-hydroxy-Efavirenz diffusion extracellular to periplasm | 8-hydroxy-Efavirenz [extracellular space] ⇌ 8-hydroxy-Efavirenz [periplasm] | several | - | - | -
N-Acetyl-5-Aminosalicylic Acid permease, periplasmatic | N-Acetyl-5-Aminosalicylic Acid [cytosol] ⇌ N-Acetyl-5-Aminosalicylic Acid [periplasm] | several | - | - | -
N-Acetyl-5-Aminosalicylic Acid diffusion extracellular to periplasm | N-Acetyl-5-Aminosalicylic Acid [extracellular space] ⇌ N-Acetyl-5-Aminosalicylic Acid [periplasm] | several | - | - | -
acetoacetate diffusion extracellular to periplasm | Acetoacetate [extracellular space] ⇌ Acetoacetate [periplasm] | several | - | - | -
Acetoacetate Transport via Proton Symport, periplasmatic | Acetoacetate [periplasm] + H+ [periplasm] ⇌ Acetoacetate [cytosol] + H+ [cytosol] | several | - | - | -
acetaldehyde diffusion extracellular to periplasm | Acetaldehyde [extracellular space] ⇌ Acetaldehyde [periplasm] | several | - | - | -
Acetaldehyde Reversible Transport, periplasmatic | Acetaldehyde [periplasm] ⇌ Acetaldehyde [cytosol] | several | - | - | -
N-acetyl-D-glucosamine diffusion extracellular to periplasm | N-acetyl-D-glucosamine [extracellular space] ⇌ N-acetyl-D-glucosamine [periplasm] | several | - | - | -
N-Acetyl-D-glucosamine transport via PEP:Pyr PTS, periplasmatic | N-acetyl-D-glucosamine [periplasm] + Phosphoenolpyruvate [cytosol] → N-acetyl-D-glucosamine 6-phosphate(2-) [cytosol] + Pyruvate [cytosol] | several | - | - | -
N-Acetylisoniazid permease, periplasmatic | N-Acetylisoniazid [cytosol] ⇌ N-Acetylisoniazid [periplasm] | several | - | - | -
N-Acetylisoniazid diffusion extracellular to periplasm | N-Acetylisoniazid [extracellular space] ⇌ N-Acetylisoniazid [periplasm] | several | - | - | -
Acetaminophen glucuronide diffusion extracellular to periplasm | Acetaminophen glucuronide [extracellular space] ⇌ Acetaminophen glucuronide [periplasm] | several | - | - | -
Glucuronate transport in via proton symport Acetaminophen glucuronide, periplasmatic | Acetaminophen glucuronide [periplasm] + H+ [periplasm] → Acetaminophen glucuronide [cytosol] + H+ [cytosol] | several | - | - | -
Acetaminophen Glucuronide diffusion extracellular to periplasm | Acetaminophen Glucuronide [extracellular space] ⇌ Acetaminophen Glucuronide [periplasm] | several | - | - | -
Glucuronate transport in via proton symport Acetaminophen Glucuronide, periplasmatic | Acetaminophen Glucuronide [periplasm] + H+ [periplasm] → Acetaminophen Glucuronide [cytosol] + H+ [cytosol] | several | - | - | -
beta-glucuronidase reaction product export Acetaminophen, periplasmatic | acetaminophen/ paracetamol [cytosol] → acetaminophen/ paracetamol [periplasm] | several | - | - | -
acetaminophen/ paracetamol diffusion extracellular to periplasm | acetaminophen/ paracetamol [extracellular space] ⇌ acetaminophen/ paracetamol [periplasm] | several | - | - | -
N-acetylneuraminate diffusion extracellular to periplasm | N-acetylneuraminate [extracellular space] ⇌ N-acetylneuraminate [periplasm] | several | - | - | -
N-acetylneuraminic acid uptake via ABC transporter, periplasmatic | N-acetylneuraminate [periplasm] + ATP [cytosol] + H2O [cytosol] → N-acetylneuraminate [cytosol] + ADP [cytosol] + H+ [cytosol] + phosphate [cytosol] | several | - | - | -
Acetyl 4-Aminobenzoylglycine Glucuronide diffusion extracellular to periplasm | Acetyl 4-Aminobenzoylglycine Glucuronide [extracellular space] ⇌ Acetyl 4-Aminobenzoylglycine Glucuronide [periplasm] | several | - | - | -
Glucuronate transport in via proton symport Acetyl 4-Aminobenzoylglycine Glucuronide, periplasmatic | Acetyl 4-Aminobenzoylglycine Glucuronide [periplasm] + H+ [periplasm] → Acetyl 4-Aminobenzoylglycine Glucuronide [cytosol] + H+ [cytosol] | several | - | - | -
beta-glucuronidase reaction product export Acetyl 4-Aminobenzoylglycine, periplasmatic | Acetyl 4-Aminobenzoylglycine [cytosol] → Acetyl 4-Aminobenzoylglycine [periplasm] | several | - | - | -
Acetyl 4-Aminobenzoylglycine diffusion extracellular to periplasm | Acetyl 4-Aminobenzoylglycine [extracellular space] ⇌ Acetyl 4-Aminobenzoylglycine [periplasm] | several | - | - | -
acetate diffusion extracellular to periplasm | Acetate [extracellular space] ⇌ Acetate [periplasm] | several | - | - | -
acetate transporter, periplasmatic | Acetate [periplasm] ⇌ Acetate [cytosol] | several | - | - | -
Adenosine diffusion extracellular to periplasm | Adenosine [extracellular space] ⇌ Adenosine [periplasm] | several | - | - | -
Adenosine Transport Cnt3, periplasmatic | Adenosine [periplasm] + H+ [periplasm] ⇌ Adenosine [cytosol] + H+ [cytosol] | several | - | - | -

Subsystem: Transport, periplasmatic